Nitrogen metabolism in Campylobacter fetus subsp. testudinum Sp3
Subsystem of 1244529.3 (emmamglass/PATHGENN), a genome-scale metabolic model of Campylobacter fetus subsp. testudinum Sp3. It holds 8 reactions and 12 genes.
The model file names no subsystems; reactions are grouped by the subsystem or pathway that their identifiers have in BiGG, VMH, KEGG or MetaCyc, so a group may be only a fragment of its pathway.
The model names genes by KEGG entries, such as camp:CFT03427_1221. These are probably homologs, not this organism's own genes.

1. ammonia:ferricytochrome-c oxidoreductase, EC 1.7.2.2
   NH3 + 6 Cytochrome c3+ + 2 H2O ⇌ Nitrite + 6 Cytochrome c2+ + 7 H+  (cytosol)
   Genes: camp:CFT03427_1221 or camp:CFT03427_1220 or hbi:HBZC1_10540

2. ethylnitronate:oxygen 2-oxidoreductase (nitrite-forming), EC 1.13.12.16
   Ethylnitronate + FMNH2 + O2 + H+ ⇌ FMN + H2O + Acetaldehyde + Nitrite  (cytosol)
   Genes: camp:CFT03427_1181

3. ammonium-hydroxide:NADP+ oxidoreductase, EC 1.7.1.4
   3 NADH + 4 H+ + Nitrite → NH4OH + H2O + 3 NAD  (cytosol)
   Genes: splu:LK06_009210

4. ATP:carbamate phosphotransferase, EC 2.7.2.2
   Carbamate + ATP ⇌ ADP + Carbamoylphosphate  (cytosol)
   Genes: camp:CFT03427_0383 or camp:CFT03427_0326 or haxi:HAALTHF_04080n or ctc:CTC_01706

5. Nitrile aminohydrolase, EC 3.5.5.1, 3.5.5.2, 3.5.5.5
   R-CN + 2 H2O ⇌ NH3 + Carboxylic acid  (cytosol)
   Genes: camp:CFT03427_0618

6. Hydroxylamine Reductase (Nadh), EC 1.7.1.10, 1.7.99.1
   Hydroxylamine + NADH + 2 H+ → H2O + NAD + NH3  (cytosol)
   Genes: camp:CFT03427_0911

7. reduced ferredoxin:dinitrogen oxidoreductase (ATP-hydrolysing), EC 1.18.6.1
   N2 + 16 H2O + 16 ATP + 8 Reducedferredoxin ⇌ 16 ADP + 16 Phosphate + 2 NH3 + 6 H+ + 8 Oxidizedferredoxin + H2  (cytosol)
   Genes: mae:Maeo_0506

8. Nitrite Reductase (Nad(P)H), EC 1.7.1.4
   2 H2O + 3 NADP + NH3 → 3 NADPH + 4 H+ + Nitrite  (cytosol)